SRR9220197.asm1 (Gibbons-Lab/2021_microbiome_course_data): Purine and Pyrimidine Biosynthesis
Organism: an organism or community that the file does not name
28 reactions and 31 genes.
The model file names no subsystems; reactions are grouped by the subsystem or pathway that their identifiers have in BiGG, VMH, KEGG or MetaCyc, so a group may be only a fragment of its pathway.

1. Adenylosuccinate synthase (ADSS), EC 6.3.4.4
   L-Aspartate + GTP + IMP -> N6-(1,2-Dicarboxyethyl)-AMP + GDP + 2 H+ + Phosphate  (cytosol)
   Genes: k141_62_403

2. Adenylsuccinate lyase (ADSL1r), EC 4.3.2.2
   N6-(1,2-Dicarboxyethyl)-AMP <-> AMP + Fumarate  (cytosol)
   Genes: k141_21_469 or k141_21_59

3. Adenylosuccinate lyase (ADSL2r), EC 4.3.2.2
   (S)-2-[5-Amino-1-(5-phospho-D-ribosyl)imidazole-4-carboxamido]succinate <-> 5-Amino-1-(5-Phospho-D-ribosyl)imidazole-4-carboxamide + Fumarate  (cytosol)
   Genes: k141_21_469 or k141_21_59

4. Phosphoribosylaminoimidazolecarboxamide formyltransferase (AICART), EC 2.1.2.3
   10-Formyltetrahydrofolate + 5-Amino-1-(5-Phospho-D-ribosyl)imidazole-4-carboxamide <-> 5-Formamido-1-(5-phospho-D-ribosyl)imidazole-4-carboxamide + 5,6,7,8-Tetrahydrofolate  (cytosol)
   Genes: k141_21_130

5. IMP cyclohydrolase (IMPC), EC 2.1.2.3, 3.5.4.10
   H2O + IMP <-> 5-Formamido-1-(5-phospho-D-ribosyl)imidazole-4-carboxamide  (cytosol)
   Genes: k141_21_130

6. Phosphoribosylglycinamide formyltransferase (GARFT), EC 2.1.2.2
   10-Formyltetrahydrofolate + N1-(5-Phospho-D-ribosyl)glycinamide <-> N2-Formyl-N1-(5-phospho-D-ribosyl)glycinamide + H+ + 5,6,7,8-Tetrahydrofolate  (cytosol)
   Genes: k141_21_501 or k141_21_507 or k141_21_508

7. Phosphoribosylformylglycinamidine synthase (PRFGS), EC 6.3.5.3
   ATP + N2-Formyl-N1-(5-phospho-D-ribosyl)glycinamide + L-Glutamine + H2O -> ADP + 2-(Formamido)-N1-(5-phospho-D-ribosyl)acetamidine + L-Glutamate + 2 H+ + Phosphate  (cytosol)
   Genes: k141_21_503

8. Phosphoribosylaminoimidazole synthase (PRAIS), EC 6.3.3.1
   ATP + 2-(Formamido)-N1-(5-phospho-D-ribosyl)acetamidine -> ADP + 5-amino-1-(5-phospho-D-ribosyl)imidazole + H+ + Phosphate  (cytosol)
   Genes: k141_21_507 or k141_21_508

9. Phosphoribosylaminoimidazole carboxylase (AIRC2), EC 6.3.4.18
   5-amino-1-(5-phospho-D-ribosyl)imidazole + ATP + Bicarbonate -> 5-phosphoribosyl-5-carboxyaminoimidazole + ADP + H+ + Phosphate  (cytosol)
   Genes: k141_21_517 or k141_21_518

10. Phosphoribosylaminoimidazole carboxylase (mutase rxn) (AIRC3), EC 5.4.99.18
   5-amino-1-(5-phospho-D-ribosyl)imidazole-4-carboxylate <-> 5-phosphoribosyl-5-carboxyaminoimidazole  (cytosol)
   Genes: k141_21_518

11. Fumarate dependent DHORD (DHORDfum), EC 1.3.98.1
   (S)-Dihydroorotate + Fumarate -> Orotate + Succinate  (cytosol)
   Genes: k141_60_85

12. Orotate phosphoribosyltransferase (ORPT), EC 2.4.2.10
   Orotidine 5'-phosphate + Diphosphate <-> Orotate + 5-Phospho-alpha-D-ribose 1-diphosphate  (cytosol)
   Genes: k141_21_232

13. Glutamine phosphoribosyldiphosphate amidotransferase (GLUPRT), EC 2.4.2.14
   L-Glutamine + H2O + 5-Phospho-alpha-D-ribose 1-diphosphate -> L-Glutamate + Diphosphate + 5-Phospho-beta-D-ribosylamine  (cytosol)
   Genes: k141_21_506

14. Phosphoribosylglycinamide synthase (PRAGSr), EC 6.3.4.13
   ATP + Glycine + 5-Phospho-beta-D-ribosylamine <-> ADP + N1-(5-Phospho-D-ribosyl)glycinamide + H+ + Phosphate  (cytosol)
   Genes: k141_21_507 or k141_21_508

15. GAR transformylase-T (GART), EC 2.1.2.-
   ATP + Formate + N1-(5-Phospho-D-ribosyl)glycinamide -> ADP + N2-Formyl-N1-(5-phospho-D-ribosyl)glycinamide + H+ + Phosphate  (cytosol)
   Genes: k141_21_501

16. Aspartate carbamoyltransferase (ASPCT), EC 2.1.3.2
   L-Aspartate + Carbamoyl phosphate -> N-Carbamoyl-L-aspartate + H+ + Phosphate  (cytosol)
   Genes: k141_21_238 or k141_21_489

17. Dihydroorotase (DHORTS), EC 3.5.2.3
   (S)-Dihydroorotate + H2O <-> N-Carbamoyl-L-aspartate + H+  (cytosol)
   Genes: k141_21_236 or k141_21_238

18. CTP synthase (glutamine) (CTPS2), EC 6.3.4.2
   ATP + L-Glutamine + H2O + UTP -> ADP + CTP + L-Glutamate + 2 H+ + Phosphate  (cytosol)
   Genes: k141_21_295

19. Dihydoorotic acid dehydrogenase (quinone8) (DHORD2)
   (S)-Dihydroorotate + Ubiquinone-8 -> Orotate + Ubiquinol-8  (cytosol)
   Genes: k141_21_233 or k141_60_85

20. Dihydroorotic acid (menaquinone-8) (DHORD5)
   (S)-Dihydroorotate + Menaquinone 8 -> Menaquinol 8 + Orotate  (cytosol)
   Genes: k141_21_233 or k141_60_85 or (k141_21_233 and k141_21_234)

21. Dihydoorotic acid dehydrogenase  irreversible (DHORDi), EC 1.3.99.11
   (S)-Dihydroorotate + O2 -> Hydrogen peroxide + Orotate  (cytosol)
   Genes: k141_21_233

22. IMP dehydrogenase (IMPD), EC 1.1.1.205
   H2O + IMP + NAD+ -> H+ + NADH + Xanthosine 5'-phosphate  (cytosol)
   Genes: k141_21_215 or k141_64_26 or (k141_21_215 and k141_64_26)

23. GMP synthase (GMPS), EC 6.3.5.2
   ATP + Ammonium + Xanthosine 5'-phosphate -> AMP + GMP + 2 H+ + Diphosphate  (cytosol)
   Genes: k141_21_319 or k141_62_231

24. Guanylate kinase  GMPdATP (GK2), EC 2.7.4.8
   DATP + GMP <-> DADP + GDP  (cytosol)
   Genes: k141_21_487

25. GMP synthase (GMPS2), EC 6.3.5.2
   ATP + L-Glutamine + H2O + Xanthosine 5'-phosphate -> AMP + L-Glutamate + GMP + 2 H+ + Diphosphate  (cytosol)
   Genes: k141_21_319 or k141_62_231

26. Orotidine-5'-phosphate decarboxylase (OMPDC), EC 4.1.1.23
   H+ + Orotidine 5'-phosphate -> CO2 + UMP  (cytosol)
   Genes: k141_21_232 or k141_21_235 or k141_21_488

27. Phosphoribosylaminoimidazolesuccinocarboxamide synthase (PRASCSi), EC 6.3.2.6
   5-amino-1-(5-phospho-D-ribosyl)imidazole-4-carboxylate + L-Aspartate + ATP -> (S)-2-[5-Amino-1-(5-phospho-D-ribosyl)imidazole-4-carboxamido]succinate + ADP + H+ + Phosphate  (cytosol)
   Genes: k141_21_502

28. YUMP synthetase (YUMPS)
   Alpha-D-Ribose 5-phosphate + Uracil <-> H2O + Pseudouridine 5 phosphate  (cytosol)
   Genes: k141_21_133 or k141_49_162 or k141_62_85 or k141_64_47 or (k141_21_133 and k141_49_162)

Genes: k141_21_469, k141_21_59, k141_62_403, k141_21_130, k141_21_517, k141_21_518, k141_21_238, k141_21_489, k141_21_295, k141_21_233, k141_60_85, k141_21_234, k141_21_236, k141_21_501, k141_21_507, k141_21_508, k141_21_487, k141_21_506, k141_21_319, k141_62_231, k141_21_215, k141_64_26, k141_21_232, k141_21_235, k141_21_488, k141_21_502, k141_21_503, k141_21_133, k141_49_162, k141_62_85, k141_64_47